Tetracycline biosynthesis in Brucella melitensis NI
Subsystem of Path2Models BMID000000142593, a genome-scale metabolic model of Brucella melitensis NI. It holds 1 reaction and 4 genes.
The model assigns no subsystems; reactions are grouped by the KEGG pathway of their KEGG reaction, so a group may be only a fragment of its pathway. Arrows are two-way because the pipeline did not curate directions.

reaction | equation | compartment | EC | gene rule | PMID
MNXR358_i: Acetyl-CoA:carbon-dioxide ligase (ADP-forming) | H(+) + malonyl-CoA(5-) + ADP + phosphate <=> acetyl-CoA(4-) + ATP + bicarbonate | intracellular | 6.4.1.2 | BMNI_I0893 or BMNI_I0894 or BMNI_I1931 or BMNI_I2005 | -